A KEGG organism pathway
Organism: Rheinheimera sp. F8 (Prokaryotes > Bacteria > other Gammaproteobacteria > Rheinheimera)
Genes are placed on KEGG's reference pathway by orthology. The organism may not use every step.

[Reaction sequence 1]
(1) L-Glutamate => L-Glutamyl 5-phosphate. ATP + L-Glutamate <=> ADP + L-Glutamyl 5-phosphate (R00239, EC 2.7.2.11). Catalysed by glutamate 5-kinase: ATY27_07515.
(2) L-Glutamyl 5-phosphate => L-Glutamate 5-semialdehyde. L-Glutamate 5-semialdehyde + Orthophosphate + NADP+ <=> L-Glutamyl 5-phosphate + NADPH + H+ (R03313, EC 1.2.1.41). Catalysed by glutamate-5-semialdehyde dehydrogenase: ATY27_07520.
(3) L-Glutamate 5-semialdehyde <=> (S)-1-Pyrroline-5-carboxylate. L-Glutamate 5-semialdehyde <=> (S)-1-Pyrroline-5-carboxylate + H2O (R03314). Non-enzymatic.
(4) (S)-1-Pyrroline-5-carboxylate <=> L-Proline. L-Proline + NADP+ <=> (S)-1-Pyrroline-5-carboxylate + NADPH + H+ (R01251, EC 1.5.1.2). Catalysed by pyrroline-5-carboxylate reductase: ATY27_04245, ATY27_12695.

[Reaction sequence 2]
(1) L-Proline => (S)-1-Pyrroline-5-carboxylate. L-Proline + Quinone <=> (S)-1-Pyrroline-5-carboxylate + Hydroquinone (R01253, EC 1.5.5.2). Catalysed by RHH-type transcriptional regulator, proline utilization regulon repressor / proline dehydrogenase / delta 1-pyrroline-5-carboxylate dehydrogenase: putA (ATY27_17480).
(2) (S)-1-Pyrroline-5-carboxylate <=> L-Glutamate 5-semialdehyde. L-Glutamate 5-semialdehyde <=> (S)-1-Pyrroline-5-carboxylate + H2O (R03314). Non-enzymatic.
(3) L-Glutamate 5-semialdehyde => L-Glutamate. L-Glutamate 5-semialdehyde + NADP+ + H2O <=> L-Glutamate + NADPH + H+ (R13148, EC 1.2.1.88). Catalysed by RHH-type transcriptional regulator, proline utilization regulon repressor / proline dehydrogenase / delta 1-pyrroline-5-carboxylate dehydrogenase: putA.

[Reaction sequence 3 (genes listed for only part of it)]
(1) L-Arginine => Agmatine. L-Arginine <=> Agmatine + CO2 (R00566, EC 4.1.1.19). Catalysed by arginine decarboxylase: ATY27_00350; arginine decarboxylase: ATY27_07500.
(2) Agmatine => Putrescine. Reaction R01157. No gene is listed for this step.
(3) New starting compound: S-Adenosyl-L-methionine => S-Adenosylmethioninamine. S-Adenosyl-L-methionine + H+ <=> S-Adenosylmethioninamine + CO2 (R00178, EC 4.1.1.50). Catalysed by S-adenosylmethionine decarboxylase: ATY27_16865.
(4) S-Adenosylmethioninamine + Putrescine => Spermidine. S-Adenosylmethioninamine + Putrescine <=> 5'-Methylthioadenosine + Spermidine (R01920, EC 2.5.1.16). Catalysed by spermidine synthase: ATY27_07505.

[Reaction sequence 4 (genes listed for only part of it)]
(1) L-Arginine => N2-Succinyl-L-arginine. Succinyl-CoA + L-Arginine <=> CoA + N2-Succinyl-L-arginine (R00832, EC 2.3.1.109). Catalysed by arginine N-succinyltransferase: ATY27_14620, ATY27_16885.
(2) N2-Succinyl-L-arginine => N2-Succinyl-L-ornithine. Reaction R04189. No gene is listed for this step.
(3) N2-Succinyl-L-ornithine => N-Succinyl-L-glutamate 5-semialdehyde. Reaction R04217. No gene is listed for this step.
(4) N-Succinyl-L-glutamate 5-semialdehyde => N-Succinyl-L-glutamate. N-Succinyl-L-glutamate 5-semialdehyde + NAD+ + H2O <=> N-Succinyl-L-glutamate + NADH + H+ (R05049, EC 1.2.1.71). Catalysed by succinylglutamic semialdehyde dehydrogenase: astD (ATY27_14625), astD (ATY27_16880).
(5) N-Succinyl-L-glutamate => L-Glutamate. N-Succinyl-L-glutamate + H2O <=> L-Glutamate + Succinate (R00411, EC 3.5.1.96). Catalysed by succinylglutamate desuccinylase: ATY27_15290.

[Further reactions]
  (S)-1-Pyrroline-5-carboxylate <=> L-Proline. L-Proline + NAD+ <=> (S)-1-Pyrroline-5-carboxylate + NADH + H+ (R01248, EC 1.5.1.2). Catalysed by pyrroline-5-carboxylate reductase: ATY27_04245, ATY27_12695.
  4-Guanidinobutanamide => 4-Guanidinobutanoate. 4-Guanidinobutanamide + H2O <=> 4-Guanidinobutanoate + Ammonia (R03180, EC 3.5.1.4). Catalysed by amidase: ATY27_11050, ATY27_18605.
  Agmatine => N-Carbamoylputrescine. Agmatine + H2O <=> N-Carbamoylputrescine + Ammonia (R01416, EC 3.5.3.12). Catalysed by agmatine deiminase: ATY27_09995, ATY27_19660.
  N-Carbamoylputrescine => Putrescine. N-Carbamoylputrescine + H2O <=> Putrescine + CO2 + Ammonia (R01152, EC 3.5.1.53). Catalysed by N-carbamoylputrescine amidase: ATY27_10000, ATY27_19655.
  Creatinine => N-Methylhydantoin. Creatinine + H2O <=> N-Methylhydantoin + Ammonia (R02922, EC 3.5.4.21). Catalysed by cytosine/creatinine deaminase: ATY27_06830, ATY27_18030.
  L-Glutamate 5-semialdehyde => L-Glutamate. L-Glutamate 5-semialdehyde + NAD+ + H2O <=> L-Glutamate + NADH + H+ (R00245, EC 1.2.1.88). Catalysed by RHH-type transcriptional regulator, proline utilization regulon repressor / proline dehydrogenase / delta 1-pyrroline-5-carboxylate dehydrogenase: putA.
  (S)-1-Pyrroline-5-carboxylate => L-Glutamate. (S)-1-Pyrroline-5-carboxylate + NAD+ + 2 H2O <=> L-Glutamate + NADH + H+ (R00707, EC 1.2.1.88). Catalysed by RHH-type transcriptional regulator, proline utilization regulon repressor / proline dehydrogenase / delta 1-pyrroline-5-carboxylate dehydrogenase: putA.
  L-1-Pyrroline-3-hydroxy-5-carboxylate => Hydroxyproline. Hydroxyproline + NAD+ <=> L-1-Pyrroline-3-hydroxy-5-carboxylate + NADH + H+ (R03291, EC 1.5.1.2). Catalysed by pyrroline-5-carboxylate reductase: ATY27_04245, ATY27_12695.
  L-1-Pyrroline-3-hydroxy-5-carboxylate => Hydroxyproline. Hydroxyproline + NADP+ <=> L-1-Pyrroline-3-hydroxy-5-carboxylate + NADPH + H+ (R03293, EC 1.5.1.2). Catalysed by pyrroline-5-carboxylate reductase: ATY27_04245, ATY27_12695.
  L-4-Hydroxyglutamate semialdehyde => L-erythro-4-Hydroxyglutamate. L-erythro-4-Hydroxyglutamate + NADH + H+ <=> L-4-Hydroxyglutamate semialdehyde + NAD+ + H2O (R05051, EC 1.2.1.88). Catalysed by RHH-type transcriptional regulator, proline utilization regulon repressor / proline dehydrogenase / delta 1-pyrroline-5-carboxylate dehydrogenase: putA.
  L-erythro-4-Hydroxyglutamate => (4R)-4-Hydroxy-2-oxoglutarate. L-erythro-4-Hydroxyglutamate + 2-Oxoglutarate <=> (4R)-4-Hydroxy-2-oxoglutarate + L-Glutamate (R05052, EC 2.6.1.1). Catalysed by aspartate aminotransferase: ATY27_01830.
  L-erythro-4-Hydroxyglutamate => (4R)-4-Hydroxy-2-oxoglutarate. D-Aspartate + (4R)-4-Hydroxy-2-oxoglutarate <=> Oxaloacetate + L-erythro-4-Hydroxyglutamate (R05053, EC 2.6.1.21). Catalysed by D-alanine transaminase: ATY27_14895.
  L-1-Pyrroline-3-hydroxy-5-carboxylate => L-erythro-4-Hydroxyglutamate. L-1-Pyrroline-3-hydroxy-5-carboxylate + NAD+ + 2 H2O <=> L-erythro-4-Hydroxyglutamate + NADH + H+ (R04444, EC 1.2.1.88). Catalysed by RHH-type transcriptional regulator, proline utilization regulon repressor / proline dehydrogenase / delta 1-pyrroline-5-carboxylate dehydrogenase: putA.
  L-1-Pyrroline-3-hydroxy-5-carboxylate => L-erythro-4-Hydroxyglutamate. L-1-Pyrroline-3-hydroxy-5-carboxylate + NADP+ + 2 H2O <=> L-erythro-4-Hydroxyglutamate + NADPH + H+ (R04445, EC 1.2.1.88). Catalysed by RHH-type transcriptional regulator, proline utilization regulon repressor / proline dehydrogenase / delta 1-pyrroline-5-carboxylate dehydrogenase: putA.
  Peptide => L-Proline. Peptide + H2O <=> L-Proline + Peptide (R00135, EC 3.4.11.5). Catalysed by proline iminopeptidase: ATY27_01435, ATY27_07040, ATY27_17820.

This pathway is Arginine and proline metabolism - Rheinheimera sp. F8.
KEGG pathway rhei00330
Class: Metabolism > Amino acid metabolism

[Modules complete in this genome]
  Proline biosynthesis, glutamate => proline (M00015)
  Proline degradation, proline => glutamate (M00970)
